AGORA2 Salmonella enterica subsp enterica serovar Typhimurium str STm12: Bile acid metabolism
Organism: Salmonella enterica subsp enterica serovar Typhimurium str STm12
3 reactions and 2 genes.

1. Glycodeoxycholate hydrolysis by bile salt hydrolase (EC 3.5.1.24), periplasmatic (GDCABSHepp)
   Glycodeoxycholic Acid + H2O => deoxycholic acid + Glycine + H+  (periplasm)

2. rxn03289 (HC01459OR)
   3alpha,7alpha,12alpha,24-Tetrahydroxy-5beta-cholestanoyl-CoA + NAD+ <=> 3alpha,7alpha,12alpha-trihydroxy-24-oxo-5beta-cholestan-26-oyl-CoA(4-) + H+ + NADH  (cytosol)
   Genes: B580_RS29275 or B580_RS35930

3. Taurodeoxycholate hydrolysis by bile salt hydrolase (EC 3.5.1.24), periplasmatic (TDCABSHepp)
   H2O + Taurodeoxycholic acid => deoxycholic acid + Taurine  (periplasm)

Genes: B580_RS29275, B580_RS35930